# alpha-Linolenic acid metabolism - Arthrobacter sp. Rue61a
KEGG pathway arr00592
Organism: Arthrobacter sp. Rue61a (Prokaryotes > Bacteria > Actinomycetota > Arthrobacter)
Genes are placed on KEGG's reference pathway by orthology. The organism may not use every step.
Class: Metabolism > Lipid metabolism

Reactions:
  OPC8-CoA => trans-2-Enoyl-OPC8-CoA. OPC8-CoA + FAD <=> trans-2-Enoyl-OPC8-CoA + FADH2 (R07888, EC 1.3.3.6). Catalysed by acyl-CoA oxidase: ARUE_c22940.
  3-Oxo-OPC8-CoA => OPC6-CoA. OPC6-CoA + Acetyl-CoA <=> CoA + 3-Oxo-OPC8-CoA (R07891, EC 2.3.1.16). Catalysed by acetyl-CoA acyltransferase: ARUE_c17010.
  OPC6-CoA => trans-2-Enoyl-OPC6-CoA. OPC6-CoA + FAD <=> trans-2-Enoyl-OPC6-CoA + FADH2 (R07892, EC 1.3.3.6). Catalysed by acyl-CoA oxidase: ARUE_c22940.
  3-Oxo-OPC6-CoA => OPC4-CoA. OPC4-CoA + Acetyl-CoA <=> CoA + 3-Oxo-OPC6-CoA (R07895, EC 2.3.1.16). Catalysed by acetyl-CoA acyltransferase: ARUE_c17010.
  OPC4-CoA => trans-2-Enoyl-OPC4-CoA. OPC4-CoA + FAD <=> trans-2-Enoyl-OPC4-CoA + FADH2 (R07896, EC 1.3.3.6). Catalysed by acyl-CoA oxidase: ARUE_c22940.
  3-Oxo-OPC4-CoA => (+)-7-Isojasmonic acid CoA. (+)-7-Isojasmonic acid CoA + Acetyl-CoA <=> CoA + 3-Oxo-OPC4-CoA (R07899, EC 2.3.1.16). Catalysed by acetyl-CoA acyltransferase: ARUE_c17010.
